One subsystem of 2702.337 (emmamglass/bacterialvaginosis_interactions), a genome-scale metabolic model of Gardnerella vaginalis: 3 reactions and 6 genes.
The model file names no subsystems; reactions are grouped by the subsystem or pathway that their identifiers have in BiGG, VMH, KEGG or MetaCyc, so a group may be only a fragment of its pathway.
The model names genes by KEGG entries, such as blo:BL1356. These are probably homologs, not this organism's own genes.

1. Udp-N-Acetylmuramoyl-L-Alanyl-D-Glutamate:(L)-Meso-2,6-Diaminoheptanedioate Gamma-Ligase (Adp-Forming), EC 6.3.2.13
   meso-2,6-Diaminopimelate + UDP-N-acetylmuramoyl-L-alanyl-D-glutamate + ATP → UDP-N-acetylmuramoyl-L-alanyl-D-gamma-glutamyl-meso-2-6-diaminopimelate + ADP + Phosphate + H+  (cytosol)
   Genes: blo:BL1356 or smur:BWP33_05770 or pacd:EGX94_09825

2. UDP-N-acetylmuramoyl-L-alanyl-D-glutamyl-meso-2,6-diaminopimeloyl-D-alanyl-D-alanine synthetase, EC 6.3.2.10, 6.3.2.15
   Ala-Ala + ATP + UDP-N-acetylmuramoyl-L-alanyl-D-gamma-glutamyl-meso-2-6-diaminopimelate ⇌ UDP-N-acetylmuramoyl-L-alanyl-D-glutamyl-6-carboxy-L-lysyl-D-alanyl- D-alanine + ADP + Phosphate + H+  (cytosol)
   Genes: gvh:HMPREF9231_1087 or slac:SKTS_14590

3. N-Succinyl-LL-2,6-diaminoheptanedioate amidohydrolase, EC 3.5.1.18
   N-Succinyl-L-2,6-diaminopimelate + H2O ⇌ LL-2,6-Diaminopimelate + Succinate  (cytosol)
   Genes: sgo:SGO_0459

Genes: blo:BL1356, smur:BWP33_05770, pacd:EGX94_09825, sgo:SGO_0459, gvh:HMPREF9231_1087, slac:SKTS_14590

Subsystem: Lysine biosynthesis